Heme synthesis in Acinetobacter calcoaceticus ANC 3680
Subsystem of AGORA2 Acinetobacter calcoaceticus ANC 3680, a genome-scale metabolic model of Acinetobacter calcoaceticus ANC 3680, version 2.01. It holds 9 reactions and 8 genes.

1. Ferrochelatase, Cytosol
   Fe2+ + Protoporphyrin → 2 H+ + Protoheme  (cytosol)
   Genes: F937_RS02565

2. Heme O synthase, EC 2.5.1.-
   Farnesyl diphosphate + H2O + Protoheme → Heme O + Diphosphate  (cytosol)
   Genes: F937_RS09815

3. glutamate-1-semialdehyde aminotransferase, EC 5.4.3.8
   L-Glutamate 1-semialdehyde ⇌ 5-Amino-4-oxopentanoate  (cytosol)
   Genes: F937_RS08030

4. Porphobilinogen Synthase, EC 4.2.1.24
   2 5-Amino-4-oxopentanoate → 2 H2O + H+ + Porphobilinogen  (cytosol)
   Genes: F937_RS17905

5. Hydroxymethylbilane Synthase, EC 2.5.1.61, 4.3.1.8
   H2O + 4 Porphobilinogen → Hydroxymethylbilane + 4 Ammonium  (cytosol)
   Genes: F937_RS03160

6. Uroporphyrinogen-Iii Synthase, EC 4.2.1.75
   Hydroxymethylbilane → H2O + Uroporphyrinogen III  (cytosol)
   Genes: F937_RS03155

7. Uroporphyrinogen Decarboxylase (Uroporphyrinogen Iii), EC 4.1.1.37
   4 H+ + Uroporphyrinogen III → 4 CO2 + Coproporphyrinogen III  (cytosol)
   Genes: F937_RS08415

8. Coproporphyrinogen Oxidase (O2 Required), EC 1.3.3.3
   Coproporphyrinogen III + 2 H+ + O2 → 2 CO2 + 2 H2O + Protoporphyrinogen IX  (cytosol)
   Genes: F937_RS06530

9. uroporphyrinogen decarboxylase (uroporphyrinogen I), EC 4.1.1.37
   UroporphyrinogenI + 4 H+ → 4 CO2 + Coproporphyrinogen I  (cytosol)
   Genes: F937_RS08415